One subsystem of GCF_016697325.1 (pascalaldo/bigg_models_data), a genome-scale metabolic model of an organism or community that the file does not name: 17 reactions and 15 genes.
The model file names no subsystems; reactions are grouped by the subsystem or pathway that their identifiers have in BiGG, VMH, KEGG or MetaCyc, so a group may be only a fragment of its pathway.

reaction | equation | compartment | EC | gene rule | PMID
Dihydroxy-acid dehydratase (2,3-dihydroxy-3-methylbutanoate) | (R)-2,3-Dihydroxy-3-methylbutanoate → 3-Methyl-2-oxobutanoate + H2O | cytosol | 4.2.1.9 | CLOINNGCF_016697325_02040 | -
2-isopropylmalate synthase | 3-Methyl-2-oxobutanoate + Acetyl-CoA + H2O → 3-Carboxy-3-hydroxy-4-methylpentanoate + Coenzyme A + H+ | cytosol | 2.3.3.13 | CLOINNGCF_016697325_19370 | -
2-isopropylmalate hydratase | 2-Isopropylmaleate + H2O ⇌ 3-Carboxy-3-hydroxy-4-methylpentanoate | cytosol | 4.2.1.33 | CLOINNGCF_016697325_19375 and CLOINNGCF_016697325_19380 | -
Valine transaminase | 2-Oxoglutarate + L-Valine ⇌ 3-Methyl-2-oxobutanoate + L-Glutamate | cytosol | 2.6.1.42, 2.6.1.6 | CLOINNGCF_016697325_03155 | -
Valine-pyruvate aminotransferase | 3-Methyl-2-oxobutanoate + L-Alanine ⇌ Pyruvate + L-Valine | cytosol | 2.6.1.66 | CLOINNGCF_016697325_01980 | -
2-aceto-2-hydroxybutanoate synthase | 2-Oxobutanoate + H+ + Pyruvate → (S)-2-Aceto-2-hydroxybutanoate + CO2 | cytosol | 2.2.1.6 | CLOINNGCF_016697325_02055 or CLOINNGCF_016697325_12395 or CLOINNGCF_016697325_12400 or (CLOINNGCF_016697325_02055 and CLOINNGCF_016697325_12400) or (CLOINNGCF_016697325_12395 and CLOINNGCF_016697325_12400) | -
Ketol-acid reductoisomerase (2-Acetolactate) | (S)-2-Aceto-2-hydroxybutanoate + H+ + Nicotinamide adenine dinucleotide phosphate - reduced ⇌ (R)-2,3-Dihydroxy-3-methylpentanoate + Nicotinamide adenine dinucleotide phosphate | cytosol | 1.1.1.86 | CLOINNGCF_016697325_02045 | -
Dihydroxy-acid dehydratase (2,3-dihydroxy-3-methylpentanoate) | (R)-2,3-Dihydroxy-3-methylpentanoate → (S)-3-Methyl-2-oxopentanoate + H2O | cytosol | 4.2.1.9 | CLOINNGCF_016697325_02040 | -
Isoleucine transaminase | 2-Oxoglutarate + L-Isoleucine ⇌ (S)-3-Methyl-2-oxopentanoate + L-Glutamate | cytosol | 2.6.1.42 | CLOINNGCF_016697325_03155 | -
Leucine transaminase | 2-Oxoglutarate + L-Leucine ⇌ 4-Methyl-2-oxopentanoate + L-Glutamate | cytosol | 2.6.1.42, 2.6.1.6, 2.6.1.67 | CLOINNGCF_016697325_03155 | -
Acetolactate synthase | H+ + 2 Pyruvate → (S)-2-Acetolactate + CO2 | cytosol | 2.2.1.6 | CLOINNGCF_016697325_02055 or CLOINNGCF_016697325_12395 or CLOINNGCF_016697325_12400 or (CLOINNGCF_016697325_12395 and CLOINNGCF_016697325_12400) | -
Ketol-acid reductoisomerase (2,3-dihydroxy-3-methylbutanoate) | (R)-2,3-Dihydroxy-3-methylbutanoate + Nicotinamide adenine dinucleotide phosphate ⇌ (S)-2-Acetolactate + H+ + Nicotinamide adenine dinucleotide phosphate - reduced | cytosol | 1.1.1.383, 1.1.1.86 | CLOINNGCF_016697325_02045 | -
3-isopropylmalate dehydrogenase | 3-Carboxy-2-hydroxy-4-methylpentanoate + Nicotinamide adenine dinucleotide → 3-Carboxy-4-methyl-2-oxopentanoate + H+ + Nicotinamide adenine dinucleotide - reduced | cytosol | 1.1.1.85 | CLOINNGCF_016697325_18120 or CLOINNGCF_016697325_19385 | -
2-Oxo-4-methyl-3-carboxypentanoate decarboxylation | 3-Carboxy-4-methyl-2-oxopentanoate + H+ → 4-Methyl-2-oxopentanoate + CO2 | cytosol | 1.1.1.85 | CLOINNGCF_016697325_18120 or CLOINNGCF_016697325_19385 (can also be spontaneous) | -
3-isopropylmalate dehydratase | 3-Carboxy-2-hydroxy-4-methylpentanoate ⇌ 2-Isopropylmaleate + H2O | cytosol | 4.2.1.33 | CLOINNGCF_016697325_19375 and CLOINNGCF_016697325_19380 | -
MB2CFO | Flavin adenine dinucleotide oxidized + 2-methylbutanoyl-CoA → Trans-2-Methylbut-2-enoyl-CoA + Flavin adenine dinucleotide reduced + 4 H+ | cytosol | - | CLOINNGCF_016697325_20185 | -
L-threonine deaminase | L-Threonine → 2-Oxobutanoate + Ammonium | cytosol | 4.3.1.19 | CLOINNGCF_016697325_02060 or CLOINNGCF_016697325_04380 | -

Genes: CLOINNGCF_016697325_02055, CLOINNGCF_016697325_12395, CLOINNGCF_016697325_12400, CLOINNGCF_016697325_02040, CLOINNGCF_016697325_03155, CLOINNGCF_016697325_18120, CLOINNGCF_016697325_19385, CLOINNGCF_016697325_19375, CLOINNGCF_016697325_19380, CLOINNGCF_016697325_19370, CLOINNGCF_016697325_02045, CLOINNGCF_016697325_20185, CLOINNGCF_016697325_02060, CLOINNGCF_016697325_04380, CLOINNGCF_016697325_01980

Subsystem: Valine, leucine, and isoleucine metabolism